Cardiolipin Biosynthesis CL(i-12:0/18:2(9Z,11Z)/a-13:0/i-18:0) (SMP0049153, PW050061)

Organism: Homo sapiens
Category: Disease

Reactions
1. NADH + Dihydroxyacetone phosphate + Hydrogen Ion => NAD + Glycerol 3-phosphate; enzyme: Glycerol-3-phosphate dehydrogenase [NAD(+)], cytoplasmic (GPD1)
2. Isododecanoyl-CoA + Glycerol 3-phosphate => Coenzyme A + LPA(i-12:0/0:0); enzyme: Glycerol-3-phosphate acyltransferase 1, mitochondrial (GPAM)
3. LPA(i-12:0/0:0) + (9Z,11Z)-Octadecadienoyl-CoA => Coenzyme A + PA(i-12:0/18:2(9Z,11Z)); enzyme: 1-acyl-sn-glycerol-3-phosphate acyltransferase epsilon (AGPAT5)
4. Cytidine triphosphate + PA(i-12:0/18:2(9Z,11Z)) => CDP-DG(i-12:0/18:2(9Z,11Z)) + Pyrophosphate; enzyme: Phosphatidate cytidylyltransferase 2 (CDS2); EC 2.7.7.41
5. CDP-DG(i-12:0/18:2(9Z,11Z)) + Glycerol 3-phosphate => Cytidine monophosphate + PGP(i-12:0/18:2(9Z,11Z)); enzyme: CDP-diacylglycerol--glycerol-3-phosphate 3-phosphatidyltransferase, mitochondrial (PGS1); EC 2.7.8.5
6. PGP(i-12:0/18:2(9Z,11Z)) + Water => PG(i-12:0/18:2(9Z,11Z)) + Phosphate; enzyme: Phosphatidylglycerophosphatase and protein-tyrosine phosphatase 1 (PTPMT1)
7. CDP-DG(a-13:0/i-18:0) + PG(i-12:0/18:2(9Z,11Z)) => Cytidine monophosphate + CL(i-12:0/18:2(9Z,11Z)/a-13:0/i-18:0); enzyme: Cardiolipin synthase (CRLS1)

Linked pathways
Glycolysis via Dihydroxyacetone phosphate

Proteins
Phosphatidate cytidylyltransferase 2 (CDS2, O95674); Cardiolipin synthase (CRLS1, Q9UJA2); CDP-diacylglycerol--glycerol-3-phosphate 3-phosphatidyltransferase, mitochondrial (PGS1, Q32NB8); Glycerol-3-phosphate acyltransferase 1, mitochondrial (GPAM, Q9HCL2); Glycerol-3-phosphate dehydrogenase [NAD(+)], cytoplasmic (GPD1, P21695); Phosphatidylglycerophosphatase and protein-tyrosine phosphatase 1 (PTPMT1, Q8WUK0); 1-acyl-sn-glycerol-3-phosphate acyltransferase epsilon (AGPAT5, Q9NUQ2)

Metabolites
(9Z,11Z)-Octadecadienoyl-CoA; CDP-DG(a-13:0/i-18:0); CDP-DG(i-12:0/18:2(9Z,11Z)); CL(i-12:0/18:2(9Z,11Z)/a-13:0/i-18:0); Coenzyme A; Cytidine monophosphate; Cytidine triphosphate; Dihydroxyacetone phosphate; Glycerol 3-phosphate; Hydrogen Ion; Isododecanoyl-CoA; LPA(i-12:0/0:0); NAD; NADH; PA(i-12:0/18:2(9Z,11Z)); PG(i-12:0/18:2(9Z,11Z)); PGP(i-12:0/18:2(9Z,11Z)); Phosphate; Pyrophosphate; Water

Summary
Cardiolipin (CL) is an important component of the inner mitochondrial membrane where it constitutes about 20% of the total lipid composition. It is essential for the optimal function of numerous enzymes that are involved in mitochondrial energy metabolism. (Wikipedia) Cardiolipin biosynthesis occurs mainly in the mitochondria, but there also exists an alternative synthesis route for CDP-diacylglycerol that takes place in the endoplasmic reticulum. This second route may supplement this pathway. All membrane-localized enzymes are coloured dark green in the image. First, dihydroxyacetone phosphate (or glycerone phosphate) from glycolysis is used by the cytosolic enzyme glycerol-3-phosphate dehydrogenase [NAD(+)] to synthesize sn-glycerol 3-phosphate. Second, the mitochondrial outer membrane enzyme glycerol-3-phosphate acyltransferase esterifies an acyl-group to the sn-1 position of sn-glycerol 3-phosphate to form 1-acyl-sn-glycerol 3-phosphate (lysophosphatidic acid or LPA). Third, the enzyme 1-acyl-sn-glycerol-3-phosphate acyltransferase converts LPA into phosphatidic acid (PA or 1,2-diacyl-sn-glycerol 3-phosphate) by esterifying an acyl-group to the sn-2 position of the glycerol backbone. PA is then transferred to the inner mitochondrial membrane to continue cardiolipin synthesis. Fourth, magnesium-dependent phosphatidate cytidylyltransferase catalyzes the conversion of PA into CDP-diacylglycerol. Fifth, CDP-diacylglycerol--glycerol-3-phosphate 3-phosphatidyltransferase synthesizes phosphatidylglycerophosphate (PGP). Sixth, phosphatidylglycerophosphatase and protein-tyrosine phosphatase dephosphorylates PGP to form phosphatidylglycerol (PG). Last, cardiolipin synthase catalyzes the synthesis of cardiolipin by transferring a phosphatidyl group from a second CDP-diacylglycerol to PG. It requires a divalent metal cation cofactor. Newly synthesized cardiolipins undergo remodeling, a process carried out by the enzyme tafazzin. A mutated tafazzin gene disrupts this post-synthetic remodeling and causes Barth syndrome (BTHS), an X-linked human disease (PMID: 16973164). BTHS patients seem to lack acyl specificity and consequently, many potential cardiolipin species can exist (PMID: 16226238).

References
PMID 16678169, PMID 21173190, PMID 22409430, PMID 18238778, PMID 16460752, PMID 24549054, PMID 7772607, PMID 14702039, PMID 17974005